Cardiolipin Biosynthesis CL(14:0/20:5(5Z,8Z,11Z,14Z,17Z)/18:2(9Z,12Z)/20:4(5Z,8Z,11Z,14Z)) (PW204007)

Organism: Homo sapiens
Category: Metabolic

Summary:
Cardiolipin (CL) is an important component of the inner mitochondrial membrane where it constitutes about 20% of the total lipid composition. It is essential for the optimal function of numerous enzymes that are involved in mitochondrial energy metabolism (Wikipedia). Cardiolipin biosynthesis occurs mainly in the mitochondria, but there also exists an alternative synthesis route for CDP-diacylglycerol that takes place in the endoplasmic reticulum. This second route may supplement this pathway. All membrane-localized enzymes are coloured dark green in the image. First, dihydroxyacetone phosphate (or glycerone phosphate) from glycolysis is used by the cytosolic enzyme glycerol-3-phosphate dehydrogenase [NAD(+)] to synthesize sn-glycerol 3-phosphate. Second, the mitochondrial outer membrane enzyme glycerol-3-phosphate acyltransferase esterifies an acyl-group to the sn-1 position of sn-glycerol 3-phosphate to form 1-acyl-sn-glycerol 3-phosphate (lysophosphatidic acid or LPA). Third, the enzyme 1-acyl-sn-glycerol-3-phosphate acyltransferase converts LPA into phosphatidic acid (PA or 1,2-diacyl-sn-glycerol 3-phosphate) by esterifying an acyl-group to the sn-2 position of the glycerol backbone. PA is then transferred to the inner mitochondrial membrane to continue cardiolipin synthesis. Fourth, magnesium-dependent phosphatidate cytidylyltransferase catalyzes the conversion of PA into CDP-diacylglycerol. Fifth, CDP-diacylglycerol--glycerol-3-phosphate 3-phosphatidyltransferase synthesizes phosphatidylglycerophosphate (PGP). Sixth, phosphatidylglycerophosphatase and protein-tyrosine phosphatase dephosphorylates PGP to form phosphatidylglycerol (PG). Last, cardiolipin synthase catalyzes the synthesis of cardiolipin by transferring a phosphatidyl group from a second CDP-diacylglycerol to PG. It requires a divalent metal cation cofactor.

Proteins:
Glycerol-3-phosphate dehydrogenase [NAD(+)], cytoplasmic (GPD1, P21695); 1-Acyl-sn-glycerol-3-phosphate acyltransferase epsilon (AGPAT5, Q9NUQ2); Phosphatidate cytidylyltransferase 2 (CDS2, O95674); CDP-diacylglycerol--glycerol-3-phosphate 3-phosphatidyltransferase, mitochondrial (PGS1, Q32NB8); Phosphatidylglycerophosphatase and protein-tyrosine phosphatase 1 (PTPMT1, Q8WUK0); Cardiolipin synthase (CRLS1, Q9UJA2); Glycerol-3-phosphate acyltransferase

Genes in the diagram:
GPAM

Metabolites:
CDP-DG(14:0/20:5(5Z,8Z,11Z,14Z,17Z)); CDP-DG(18:2(9Z,12Z)/20:4(5Z,8Z,11Z,14Z)); Coenzyme A; Cytidine monophosphate; Cytidine triphosphate; Dihydroxyacetone phosphate; Eicosapentaenoyl-CoA; Glycerol 3-phosphate; Hydrogen Ion; LysoPA(14:0/0:0); NAD; NADH; PA(14:0/20:5(5Z,8Z,11Z,14Z,17Z)); PG(16:0/16:0); PGP(14:0/20:5(5Z,8Z,11Z,14Z,17Z)); Phosphate; Pyrophosphate; Tetradecanoyl-CoA ; Water

Reactions among these elements:
1. Dihydroxyacetone phosphate + NADH => Glycerol 3-phosphate + NAD; catalyst: Glycerol-3-phosphate dehydrogenase [NAD(+)], cytoplasmic (GPD1)
2. CDP-DG(14:0/20:5(5Z,8Z,11Z,14Z,17Z)) + Glycerol 3-phosphate => PGP(14:0/20:5(5Z,8Z,11Z,14Z,17Z)) + Cytidine monophosphate; catalyst: CDP-diacylglycerol--glycerol-3-phosphate 3-phosphatidyltransferase, mitochondrial
3. Tetradecanoyl-CoA  + Glycerol 3-phosphate => Coenzyme A + LysoPA(14:0/0:0); catalyst: Glycerol-3-phosphate acyltransferase (GPAM), glycerol-3-phosphate acyltransferase
4. LysoPA(14:0/0:0) + Eicosapentaenoyl-CoA => Coenzyme A + PA(14:0/20:5(5Z,8Z,11Z,14Z,17Z)); catalyst: 1-Acyl-sn-glycerol-3-phosphate acyltransferase epsilon

References:
PMID 16678169, PMID 21173190, PMID 22409430, PMID 18238778, PMID 16460752